Pathway: Monobactam biosynthesis - Mycobacterium tuberculosis variant africanum
KEGG pathway maf00261
Organism: Mycobacterium tuberculosis variant africanum (Prokaryotes > Bacteria > Actinomycetota > Mycobacterium)
Projected from a reference pathway through KEGG orthologs, so not all of it need apply to this organism.
Class: Metabolism > Biosynthesis of other secondary metabolites

Monobactams are beta-lactam antibiotics containing a monocyclic beta-lactam nucleus, which is structurally different from penicillin and cephalosporin core structures with another fused ring. This diagram shows biosynthesis of nocardicin A, a naturally occurring monobactam, via the pentapeptide formed by condensation of L-4-hydroxyphenylglycine (L-pHPG), L-arginine and L-serine. Other naturally occurring monobactams are also shown but the biosynthetic pathway is not yet fully characterized. Sulfazecin and other 3-aminomonobactamic acid derivatives are derived from serine or threonine, and tabtoxinine-beta-lactam is a phytotoxin. Aztreonam, a synthetic monobactam originally isolated as SQ 26,180 from Chromobacterium violaceum, is the first clinically used monobactam.

Reactions
* L-4-Hydroxyphenylglycine + L-Arginine + L-Serine => Nocardicin G. 5 ATP + 3 L-4-Hydroxyphenylglycine + L-Arginine + L-Serine + H2O <=> 5 AMP + 5 Diphosphate + Nocardicin G + L-4-Hydroxyphenylglycyl-L-arginine (R10880). Catalysed by MbtH protein: mbtH (MAF_23910).
* L-Aspartate => 4-Phospho-L-aspartate. ATP + L-Aspartate <=> ADP + 4-Phospho-L-aspartate (R00480, EC 2.7.2.4). Catalysed by aspartate kinase: ask (MAF_37180).
* Sulfate => Adenylyl sulfate. ATP + Sulfate <=> Diphosphate + Adenylyl sulfate (R00529, EC 2.7.7.4). Catalysed by bifunctional enzyme CysN/CysC: cysN (MAF_13070); sulfate adenylyltransferase subunit 2: cysD (MAF_13060).
* Pyruvate + L-Aspartate 4-semialdehyde => (2S,4S)-4-Hydroxy-2,3,4,5-tetrahydrodipicolinate. L-Aspartate 4-semialdehyde + Pyruvate <=> (2S,4S)-4-Hydroxy-2,3,4,5-tetrahydrodipicolinate + H2O (R10147, EC 4.3.3.7). Catalysed by 4-hydroxy-tetrahydrodipicolinate synthase: dapA (MAF_27580).
* (2S,4S)-4-Hydroxy-2,3,4,5-tetrahydrodipicolinate => 2,3,4,5-Tetrahydrodipicolinate. 2,3,4,5-Tetrahydrodipicolinate + NAD+ + H2O <=> (2S,4S)-4-Hydroxy-2,3,4,5-tetrahydrodipicolinate + NADH + H+ (R04198, EC 1.17.1.8). Catalysed by 4-hydroxy-tetrahydrodipicolinate reductase: dapB (MAF_27780).
* (2S,4S)-4-Hydroxy-2,3,4,5-tetrahydrodipicolinate => 2,3,4,5-Tetrahydrodipicolinate. 2,3,4,5-Tetrahydrodipicolinate + NADP+ + H2O <=> (2S,4S)-4-Hydroxy-2,3,4,5-tetrahydrodipicolinate + NADPH + H+ (R04199, EC 1.17.1.8). Catalysed by 4-hydroxy-tetrahydrodipicolinate reductase: dapB.

Other genes on the map
* asd (MAF_37170): aspartate-semialdehyde dehydrogenase Asd (Asa dehydrogenase) [K00133; EC 1.2.1.11]
